One subsystem of Path2Models BMID000000142505, a genome-scale metabolic model of Brachyspira pilosicoli WesB: 10 reactions and 6 genes.
The model assigns no subsystems; reactions are grouped by the KEGG pathway of their KEGG reaction, so a group may be only a fragment of its pathway. Arrows are two-way because the pipeline did not curate directions.

reaction | equation | compartment | EC | gene rule | PMID
Nicotinamide amidohydrolase | H2O + nicotinamide <-> NH4(+) + nicotinate | intracellular | 3.5.1.19 | WESB_1588 | -
Nicotinate D-ribonucleoside:orthophosphate ribosyltransferase | H(+) + nicotinate + alpha-D-ribose 1-phosphate(2-) <-> beta-D-ribosylnicotinate + phosphate | intracellular | 2.4.2.1 | WESB_1247 | -
Nicotinate D-ribonucleotide:diphosphate phosphoribosyltransferase | H(+) + nicotinate + 5-phosphoribosyl diphosphate <-> diphosphate(3-) + nicotinate beta-D-ribonucleotide | intracellular | 2.4.2.11 | WESB_0549 | -
ATP:nicotinamide-nucleotide adenylyltransferase | H(+) + nicotinate beta-D-ribonucleotide + ATP <-> diphosphate(3-) + deamido-NAD(2-) | intracellular | 2.7.7.1, 2.7.7.18 | WESB_1328 | -
Deamido-NAD+:L-glutamine amido-ligase (AMP-forming) | H2O + ATP + deamido-NAD(2-) + L-glutamine zwitterion <-> H(+) + diphosphate(3-) + AMP + NAD(+) + L-glutamate | intracellular | 6.3.1.5, 6.3.5.1 | WESB_1361 | -
ATP:nicotinamide-nucleotide adenylyltransferase | H(+) + ATP + beta-nicotinamide D-ribonucleotide <-> diphosphate(3-) + NAD(+) | intracellular | 2.7.7.1, 2.7.7.18 | WESB_1328 | -
ATP:NAD+ 2'-phosphotransferase | H(+) + NADP(+) + ADP <-> ATP + NAD(+) | intracellular | 2.7.1.23 | WESB_0861 | -
deamido-NAD+:ammonia ligase (AMP-forming) | H(+) + diphosphate(3-) + AMP + NAD(+) <-> NH4(+) + ATP + deamido-NAD(2-) | intracellular | 6.3.1.5, 6.3.5.1 | WESB_1361 | -
NADPH:NAD+ oxidoreductase | NADPH + NAD(+) <-> NADH(2-) + NADP(+) | intracellular | 1.6.1.1, 1.6.1.2 | WESB_0861 | -
N-Ribosylnicotinamide:orthophosphate ribosyltransferase | H(+) + nicotinamide + alpha-D-ribose 1-phosphate(2-) <-> beta-nicotinamide D-riboside + phosphate | intracellular | 2.4.2.1 | WESB_1247 | -

Genes: WESB_1247, WESB_1328, WESB_1361, WESB_0549, WESB_1588, WESB_0861

Subsystem: Nicotinate and nicotinamide metabolism